Beta-alanine metabolism in Escherichia coli O104 H4 str 11 4632 C2
Subsystem of AGORA2 Escherichia coli O104 H4 str 11 4632 C2, a genome-scale metabolic model of Escherichia coli O104 H4 str 11 4632 C2, version 2.01. It holds 8 reactions and 19 genes.

reaction | equation | compartment | EC | gene rule | PMID
ABUTD: Aminobutyraldehyde Dehydrogenase | 4-Aminobutanal + H2O + NAD+ → 4-Aminobutanoate + 2 H+ + NADH | cytosol | 1.2.1.-, 1.2.1.19, 1.2.1.3 | (WP_001075711.1 or WP_000153502.1 or WP_000183978.1 or WP_000115944.1) or EULG_RS09255 or (WP_001289162.1 or EULG_RS22630 or WP_000799956.1) or EULG_RS09380 | -
ABUTR: 4-Aminobutyraldehyde:nad[c]+ oxidoreductase | 4-Aminobutanal + H2O + NADP+ ⇌ 4-Aminobutanoate + 2 H+ + NADPH | cytosol | 1.2.1.3 | WP_000153502.1 or WP_001075711.1 or WP_000115944.1 or WP_000183978.1 | -
ASP1DC: Aspartate 1-Decarboxylase | L-aspartate + H+ → beta-alanine + CO2 | cytosol | 4.1.1.11, 4.1.1.15 | 1068618.3.1815.peg | -
BAMHH: beta-Alanyl-N(pai)-methyl-L-histidine hydrolase | Anserine + H2O ⇌ 3-Methylhistidine + beta-alanine | cytosol | - | WP_000444561.1 | -
CEBALAOR: N-(D-1-carboxyethyl)-beta-alanine:NAD+ oxidoreductase(beta-alanine-forming) | beta-Alanopine + H2O + NAD+ ⇌ beta-alanine + H+ + NADH + Pyruvate | cytosol | - | EULG_RS21315 or WP_000624375.1 or EULG_RS16990 | -
NABALAAH: N-Acetyl-beta-alanine amidohydrolase | H2O + N-Acetyl-beta-alanine ⇌ Acetate + beta-alanine | cytosol | - | WP_001307408.1 or EULG_RS13970 or WP_000271147.1 | -
BACOAAL: beta-Alanyl-CoA cmmonia-lyase | beta-Alanyl-CoA ⇌ H+ + Ammonium + acryloyl-CoA(4-) | cytosol | - | EULG_RS19580 or WP_001230081.1 | -
BAMPPALDOX: Beta-Aminopropion Aldehyde:NAD+ Oxidoreductase | beta-Aminopropion aldehyde + H2O + NAD+ → beta-alanine + 2 H+ + NADH | cytosol | - | (WP_000153502.1 or WP_001075711.1 or WP_000183978.1 or WP_000115944.1) or EULG_RS09380 | -